Bacteroides_ovatus (ChildrenGutMicrobialGEMs), a genome-scale metabolic model of Bacteroides ovatus: subsystems with one or two reactions

1. ATP:acetate phosphotransferase, EC 2.7.2.1
   H+ + ATP + Acetate <=> Acetylphosphate + ADP  (cyrosol)
2. Acetyl-CoA:orthophosphate acetyltransferase, EC 2.3.1.8
   H+ + Phosphate + Acetyl-CoA <=> Acetylphosphate + CoA  (cyrosol)
Subsystem: Taurine and hypotaurine metabolism

1. 4-Carboxymuconolactone carboxy-lyase, EC 4.1.1.44
   H+ + 4-Carboxymuconolactone => 3-oxoadipate-enol-lactone + CO2  (cyrosol)
Subsystem: Benzoate degradation

1. ATP:lipoate adenylyltransferase, EC 2.7.7.63
   H+ + ATP + Lipoate <=> PPi + Lipoyl-AMP  (cyrosol)
Subsystem: Lipoic acid metabolism

1. L-Lysine 2,3-aminomutase, EC 5.4.3.2
   L-Lysine <=> L-beta-Lysine  (cyrosol)
2. 6-Amino-2-oxohexanoate cyclation
   2-Oxo-6-aminocaproate => H+ + H2O + delta1-Piperideine-2-carboxylate  (cyrosol)
   Genes: unknown gene
Subsystem: Lysine degradation

1. 4-Nitrophenyl phosphate phosphohydrolase, EC 3.1.3.1
   H2O + 4-Nitrophenyl phosphate => H+ + Phosphate + PNP  (cyrosol)
Subsystem: Aminobenzoate degradation

1. 4-hydroxy-2-oxopentanoate pyruvate-lyase, EC 4.1.3.39
   Acetaldehyde + Pyruvate <=> 4-Hydroxy-2-oxovalerate  (cyrosol)
2. L-Phenylalanine:2-oxoglutarate aminotransferase, EC 2.6.1.1
   2-Oxoglutarate + L-Phenylalanine <=> L-Glutamate + Phenylpyruvate  (cyrosol)
Subsystem: Phenylalanine metabolism

1. L-Alanine racemase, EC 5.1.1.1
   L-Alanine <=> D-Alanine  (cyrosol)
2. D-AlanineD-Alanine ligase (ADP-forming), EC 6.3.2.4
   ATP + 2 D-Alanine => H+ + ADP + Phosphate + Ala-Ala  (cyrosol)
Subsystem: D-Alanine metabolism

1. myo-Inositol 4-phosphate phosphahydrolase, EC 3.1.3.25
   H2O + Inositol 4-phosphate => H+ + Phosphate + L-Inositol  (cyrosol)
2. myo-Inositol 1-phosphate phosphahydrolase, EC 3.1.3.25
   H2O + Inositol 1-phosphate => H+ + Phosphate + L-Inositol  (cyrosol)
Subsystem: Inositol phosphate metabolism

1. L-Aspartate 1-carboxy-lyase, EC 4.1.1.11
   H+ + L-Aspartate => CO2 + beta-Alanine  (cyrosol)
2. Pantoate beta alanine ligase AMP forming, EC 6.3.2.1
   ATP + beta-Alanine + Pantoate => PPi + AMP + PAN  (cyrosol)
Subsystem: beta-Alanine metabolism

1. Glycerol:NAD+ oxidoreductase, EC 1.1.1.-
   NAD + Glycerol <=> H+ + NADH + D-Glyceraldehyde  (cyrosol)
2. D-Glyceraldehyde:NAD+ oxidoreductase, EC 1.2.1.3
   H2O + NAD + D-Glyceraldehyde => 2 H+ + NADH + Glycerate  (cyrosol)
Subsystem: Glycerolipid metabolism

1. (2-Aminoethyl)phosphonate:pyruvate aminotransferase, EC 2.6.1.37
   Pyruvate + Ciliatine <=> L-Alanine + Phosphonoacetaldehyde  (cyrosol)
2. 2-Phosphonoacetaldehyde phosphonohydrolase, EC 3.11.1.1
   H2O + Phosphonoacetaldehyde => Acetaldehyde + Phosphate  (cyrosol)
Subsystem: Phosphonate and phosphinate metabolism

1. membrane alanyl aminopeptidase, EC 3.4.11.1
   H2O + Cys-Gly <=> Glycine + L-Cysteine  (cyrosol)
2. glutathione hydralase (periplasmic), EC 2.3.2.2
   L-Glutamate + Cys-Gly => H2O + GSH  (cyrosol)
   Genes: unknown gene
Subsystem: Glutathione metabolism

1. D-Fructose 6-phosphate:D-glyceraldehyde-3-phosphate glycolaldehyde, EC 2.2.1.1
   Glyceraldehyde3-phosphate + D-fructose-6-phosphate <=> D-Xylulose5-phosphate + D-Erythrose4-phosphate  (cyrosol)
2. Sedoheptulose 1,7-bisphosphate D-glyceraldehyde-3-phosphate-lyase, EC 4.1.2.-
   Sedoheptulose 1,7-bisphosphate <=> Glycerone-phosphate + D-Erythrose4-phosphate  (cyrosol)
Subsystem: Carbon fixation in photosynthetic organisms

1. citrate hydro-lyase, EC 4.2.1.3
   Citrate <=> Isocitrate  (cyrosol)
Subsystem: Carbon metabolism

1. FMNH2:NADP+ oxidoreductase, EC 1.5.1.-
   H+ + NADPH + FMN => NADP + FMNH2  (cyrosol)
Subsystem: Butirosin and neomycin biosynthesis

1. L-Tryotophan indole-lyase (deaminating), EC 4.1.99.1
   H2O + L-Tryptophan => Pyruvate + NH3 + indol  (cyrosol)
Subsystem: Tryptophan metabolism

1. Succinate:(acceptor) oxidoreductase, EC 1.3.99.1
   Fumarate + FADH2 => Succinate + FAD  (cyrosol)
Subsystem: Carbon fixation pathways in prokaryotes

1. 2-Aminoadipate 6-semialdehyde, EC 1.4.1.18
   2-Aminoadipate 6-semialdehyde => H+ + H2O + delta1-Piperideine-6-L-carboxylate  (cyrosol)
   Genes: unknown gene
Subsystem: Tropane, piperidine and pyridine alkaloid biosynthesis

1. 4-Hydroxybenzaldehyde:NADP+ oxidoreductase, EC 1.2.1.7
   H2O + NADP + p-Hydroxybenzaldehyde => 2 H+ + NADPH + 4-Hydroxybenzoate  (cyrosol)
   Genes: unknown gene
Subsystem: Toluene degradation